One subsystem of Lactobacillus fructivorans KCTC 3543 = DSM 20203 (Tjmoutinho/Lactobacillus), a genome-scale metabolic model of Fructilactobacillus fructivorans: 6 reactions and 1 gene.
The model file names no subsystems; reactions are grouped by the subsystem or pathway that their identifiers have in BiGG, VMH, KEGG or MetaCyc, so a group may be only a fragment of its pathway.

1. hydroxycinnamoyl-CoA:anthocyanidin 3,5-diglucoside 5-O-glucoside-6'''-O-hydroxycinnamoyltransferase, EC 2.3.1.153
   4-Coumaroyl-CoA + Pelargonin ⇌ CoA + Pelargonidin 3-O-beta-D-glucoside 5-O-(6-coumaroyl-beta-D-glucoside)  (cytosol)
   Genes: 941770_._4_._peg_._943

2. hydroxycinnamoyl-CoA:anthocyanidin 3,5-diglucoside 5-O-glucoside-6'''-O-hydroxycinnamoyltransferase, EC 2.3.1.153
   Caffeoyl-CoA + Cyanin ⇌ CoA + Cyanidin 3-glucoside 5-caffeoylglucoside  (cytosol)
   Genes: 941770_._4_._peg_._943

3. hydroxycinnamoyl-CoA:anthocyanidin 3,5-diglucoside 5-O-glucoside-6'''-O-hydroxycinnamoyltransferase, EC 2.3.1.153
   Caffeoyl-CoA + Delphin ⇌ CoA + Delphinidin 3-glucoside 5-caffoyl-glucoside  (cytosol)
   Genes: 941770_._4_._peg_._943

4. hydroxycinnamoyl-CoA:anthocyanidin 3,5-diglucoside 5-O-glucoside-6'''-O-hydroxycinnamoyltransferase, EC 2.3.1.153
   4-Coumaroyl-CoA + Delphin ⇌ CoA + Delphinidin 3-O-beta-D-glucoside 5-O-(6-coumaroyl-beta-D-glucoside)  (cytosol)
   Genes: 941770_._4_._peg_._943

5. hydroxycinnamoyl-CoA:anthocyanidin 3,5-diglucoside 5-O-glucoside-6'''-O-hydroxycinnamoyltransferase, EC 2.3.1.153
   Caffeoyl-CoA + Pelargonin ⇌ CoA + Pelargonidin 3-glucoside 5-caffeoylglucoside  (cytosol)
   Genes: 941770_._4_._peg_._943

6. hydroxycinnamoyl-CoA:anthocyanidin 3,5-diglucoside 5-O-glucoside-6'''-O-hydroxycinnamoyltransferase, EC 2.3.1.153
   4-Coumaroyl-CoA + Cyanin ⇌ CoA + Cyanidin 3-O-beta-D-glucoside 5-O-(6-coumaroyl-beta-D-glucoside)  (cytosol)
   Genes: 941770_._4_._peg_._943

Subsystem: Anthocyanin biosynthesis